1759399.3 (emmamglass/PATHGENN): Folate biosynthesis
Organism: Streptococcus sp. A12
12 reactions and 9 genes.
The model file names no subsystems; reactions are grouped by the subsystem or pathway that their identifiers have in BiGG, VMH, KEGG or MetaCyc, so a group may be only a fragment of its pathway.
Identifiers like stra:ATM98_05220 are KEGG genes, often of other species, which seem to stand in for this genome's matching genes.

- L-Glutamine + Chorismate <-> L-Glutamate + ADC in the cytosol. Aminodeoxychorismate Synthase (EC 2.6.1.85), encoded by stra:ATM98_05220.
- Dihydropteroate + ATP + L-Glutamate -> ADP + Phosphate + H+ + Dihydrofolate in the cytosol. 7,8-dihydrofolate synthetase (EC 6.3.2.12, 6.3.2.17), encoded by stra:ATM98_07995 or stra:ATM98_06525.
- ADC -> ABEE + Pyruvate + H+ in the cytosol. Aminodeoxychorismate Lyase (EC 4.1.3.38), encoded by stra:ATM98_05220.
- 2-Amino-4-hydroxy-6-hydroxymethyl-7-8-dihydropteridinediphosphate + ABEE -> PPi + Dihydropteroate in the cytosol. (2-amino-4-hydroxy-7,8-dihydropteridin-6-yl)methyl-diphosphate:4-aminobenzoate 2-amino-4-hydroxydihydropteridine-6-methenyltransferase (EC 2.5.1.15), encoded by stra:ATM98_07990.
- 6-hydroxymethyl dihydropterin + ABEE <-> H2O + Dihydropteroate in the cytosol. 2-Amino-4-hydroxy-6-hydroxymethyl-7,8-dihydropteridine:4- (EC 2.5.1.15), encoded by stra:ATM98_07990.
- H2O + GTP -> Formamidopyrimidine nucleoside triphosphate + H+ in the cytosol. Gtp 8,9-Hydrolase (EC 3.5.4.16), encoded by fva:FV113G1_34140 or stra:ATM98_08000.
- H2O + Formamidopyrimidine nucleoside triphosphate <-> 2,5-Diaminopyrimidine nucleoside triphosphate + Formate + H+ in the cytosol. Formamidopyrimidine Nucleoside Triphosphate Amidohydrolase (EC 3.5.4.16), encoded by fva:FV113G1_34140 or stra:ATM98_08000.
- 2,5-Diaminopyrimidine nucleoside triphosphate <-> 2,5-Diamino-6-(5'-triphosphoryl-3',4'-trihydroxy-2'-oxopentyl)- amino-4-oxopyrimidine in the cytosol. 2,5-Diaminopyrimidine Nucleoside Triphosphate Mutase (EC 3.5.4.16), encoded by fva:FV113G1_34140 or stra:ATM98_08000.
- 2,5-Diamino-6-(5'-triphosphoryl-3',4'-trihydroxy-2'-oxopentyl)- amino-4-oxopyrimidine -> H2O + 7,8-Dihydroneopterin 3'-triphosphate in the cytosol. 2-Amino-4-Hydroxy-6-(Erythro-1,2,3-Trihydroxypropyl) Dihydropteridine Triphosphate Hydrolase (EC 3.5.4.16), encoded by fva:FV113G1_34140 or stra:ATM98_08000.
- 7,8-Dihydroneopterin 3'-triphosphate + H2O -> Dihydroneopterin phosphate + PPi + H+ in the cytosol. Dihydroneopterin triphosphate pyrophosphatase (EC 3.6.1.-, 3.6.1.67), encoded by mro:MROS_2603 or soi:I872_01805.
- Dihydroneopterin <-> Glycolaldehyde + 6-hydroxymethyl dihydropterin in the cytosol. Dihydroneopterin Aldolase (EC 4.1.2.25), encoded by stra:ATM98_08005.
- ATP + 6-hydroxymethyl dihydropterin <-> AMP + 2 H+ + 2-Amino-4-hydroxy-6-hydroxymethyl-7-8-dihydropteridinediphosphate in the cytosol. 2-amino-4-hydroxy-6-hydroxymethyldihydropteridine diphosphokinase (EC 2.7.6.3), encoded by stra:ATM98_08005.

Genes: stra:ATM98_05220, mro:MROS_2603, soi:I872_01805, stra:ATM98_07995, stra:ATM98_06525, stra:ATM98_07990, fva:FV113G1_34140, stra:ATM98_08000, stra:ATM98_08005